Cardiolipin Biosynthesis CL(10:0/15:0/18:0/18:0) (SMP0177870)

Organism: Homo sapiens
Category: Metabolic

Description
Cardiolipin (CL) is an important component of the inner mitochondrial membrane where it constitutes about 20% of the total lipid composition. It is essential for the optimal function of numerous enzymes that are involved in mitochondrial energy metabolism (Wikipedia). Cardiolipin biosynthesis occurs mainly in the mitochondria, but there also exists an alternative synthesis route for CDP-diacylglycerol that takes place in the endoplasmic reticulum. This second route may supplement this pathway. All membrane-localized enzymes are coloured dark green in the image. First, dihydroxyacetone phosphate (or glycerone phosphate) from glycolysis is used by the cytosolic enzyme glycerol-3-phosphate dehydrogenase [NAD(+)] to synthesize sn-glycerol 3-phosphate. Second, the mitochondrial outer membrane enzyme glycerol-3-phosphate acyltransferase esterifies an acyl-group to the sn-1 position of sn-glycerol 3-phosphate to form 1-acyl-sn-glycerol 3-phosphate (lysophosphatidic acid or LPA). Third, the enzyme 1-acyl-sn-glycerol-3-phosphate acyltransferase converts LPA into phosphatidic acid (PA or 1,2-diacyl-sn-glycerol 3-phosphate) by esterifying an acyl-group to the sn-2 position of the glycerol backbone. PA is then transferred to the inner mitochondrial membrane to continue cardiolipin synthesis. Fourth, magnesium-dependent phosphatidate cytidylyltransferase catalyzes the conversion of PA into CDP-diacylglycerol. Fifth, CDP-diacylglycerol--glycerol-3-phosphate 3-phosphatidyltransferase synthesizes phosphatidylglycerophosphate (PGP). Sixth, phosphatidylglycerophosphatase and protein-tyrosine phosphatase dephosphorylates PGP to form phosphatidylglycerol (PG). Last, cardiolipin synthase catalyzes the synthesis of cardiolipin by transferring a phosphatidyl group from a second CDP-diacylglycerol to PG. It requires a divalent metal cation cofactor.

Proteins
Glycerol-3-phosphate dehydrogenase [NAD(+)], cytoplasmic (GPD1, P21695); 1-Acyl-sn-glycerol-3-phosphate acyltransferase epsilon (AGPAT5, Q9NUQ2); Phosphatidate cytidylyltransferase 2 (CDS2, O95674); CDP-diacylglycerol--glycerol-3-phosphate 3-phosphatidyltransferase, mitochondrial (PGS1, Q32NB8); Phosphatidylglycerophosphatase and protein-tyrosine phosphatase 1 (PTPMT1, Q8WUK0); Cardiolipin synthase (CRLS1, Q9UJA2); Glycerol-3-phosphate acyltransferase

Genes in the diagram
GPAM

Metabolites
CDP-DG(10:0/15:0); CDP-DG(18:0/18:0); Coenzyme A; Cytidine monophosphate; Cytidine triphosphate; Decanoyl-CoA; Dihydroxyacetone phosphate; Glycerol 3-phosphate; Hydrogen Ion; LysoPA(10:0/0:0); NAD; NADH; PA(10:0/15:0); Pentadecanoyl-CoA; PG(16:0/16:0); PGP(10:0/15:0); Phosphate; Pyrophosphate; Water

Reactions among these elements
1. Dihydroxyacetone phosphate + NADH => Glycerol 3-phosphate + NAD; catalyst: Glycerol-3-phosphate dehydrogenase [NAD(+)], cytoplasmic (GPD1)
2. Decanoyl-CoA + Glycerol 3-phosphate => Coenzyme A + LysoPA(10:0/0:0); catalyst: Glycerol-3-phosphate acyltransferase (GPAM), glycerol-3-phosphate acyltransferase
3. LysoPA(10:0/0:0) + Pentadecanoyl-CoA => Coenzyme A + PA(10:0/15:0); catalyst: 1-Acyl-sn-glycerol-3-phosphate acyltransferase epsilon

References
PMID 16678169, PMID 21173190, PMID 22409430, PMID 18238778, PMID 16460752, PMID 24549054, PMID 7772607, PMID 14702039, PMID 17974005